One subsystem of Prokaryote_Universal (emmamglass/reconstructor), a genome-scale metabolic model of an organism or community that the file does not name: 16 reactions.
The model file names no subsystems; reactions are grouped by the subsystem or pathway that their identifiers have in BiGG, VMH, KEGG or MetaCyc, so a group may be only a fragment of its pathway.

- (3R)-3-hydroxy-arachidoyl-CoA <-> H2O + (2E)-arachidoenoyl-CoA in the cytosol. 3-Hydroxy-Arachidoyl-Coa Dehydratase (EC 4.2.1.-, 4.2.1.119), no gene assigned.
- (3R)-3-hydroxy-arachidoyl-CoA <-> H2O + (2E)-arachidoenoyl-CoA in the cytosol. 3-Hydroxy-Arachidoyl-Coa Dehydratase (EC 4.2.1.-, 4.2.1.119), no gene assigned.
- (3R)-3-hydroxy-arachidoyl-CoA <-> H2O + (2E)-arachidoenoyl-CoA in the cytosol. Atech2 (EC 4.2.1.-, 4.2.1.119), no gene assigned.
- D-3-HYDROXYACYL-COA <-> H2O + trans-2,3-dehydroacyl-CoA in the cytosol. Atech2 (EC 4.2.1.119, 4.2.1.17), no gene assigned.
- D-3-HYDROXYACYL-COA <-> H2O + trans-2,3-dehydroacyl-CoA in the cytosol. Atech2 (EC 4.2.1.119, 4.2.1.17), no gene assigned.
- Trans-3-enoyl-CoAs <-> trans-2,3-dehydroacyl-CoA in the cytosol. RXN-7836 (EC 5.3.3.8), no gene assigned.
- Trans-3-enoyl-CoAs <-> trans-2,3-dehydroacyl-CoA in the cytosol. RXN-7836 (EC 5.3.3.8), no gene assigned.
- D-3-HYDROXYACYL-COA <-> H2O + trans-2,3-dehydroacyl-CoA in the cytosol. (3R)-3-hydroxyacyl-CoA hydro-lyase (EC 4.2.1.119, 4.2.1.17), no gene assigned.
- (3R)-3-hydroxyoctadecanoyl-CoA <-> H2O + (2E)-Octadecenoyl-CoA in the cytosol. 3-Hydroxystearoyl-Dehydratase (EC 4.2.1.-, 4.2.1.119), no gene assigned.
- (3R)-3-hydroxyoctadecanoyl-CoA <-> H2O + (2E)-Octadecenoyl-CoA in the cytosol. 3-Hydroxystearoyl-Dehydratase (EC 4.2.1.-, 4.2.1.119), no gene assigned.
- (3R)-3-hydroxyoctadecanoyl-CoA <-> H2O + (2E)-Octadecenoyl-CoA in the cytosol. Atech2 (EC 4.2.1.-, 4.2.1.119), no gene assigned.
- (3R)-hydroxydecanoyl-CoA <-> H2O + (2E)-Decenoyl-CoA in the cytosol. Atech2 (EC 4.2.1.119), no gene assigned.
- (3R)-hydroxydecanoyl-CoA <-> H2O + (2E)-Decenoyl-CoA in the cytosol. Atech2 (EC 4.2.1.119), no gene assigned.
- H2O + Crotonyl-CoA <-> 3-Hydroxybutanoyl-CoA in the cytosol. rxn03874 (EC 4.2.1.119, 4.2.1.17, 4.2.1.55), no gene assigned.
- 3-Hydroxybutanoyl-CoA <-> H2O + Crotonyl-CoA in the cytosol. Crotonase (EC 4.2.1.119, 4.2.1.17, 4.2.1.55), no gene assigned.
- 3-Hydroxybutanoyl-CoA <-> H2O + Crotonyl-CoA in the cytosol. Atech2 (EC 4.2.1.119, 4.2.1.17, 4.2.1.55), no gene assigned.

Subsystem: unsaturated, even numbered fatty acid beta-oxidation